GCA_003479805.1 (dienerlab/2026_strain_course): MUC-GLYCAN DEG
Organism: an organism or community that the file does not name
24 reactions and 13 genes.

1. chitobiose N-acetylglucosaminohydrolase (rxn00016_c0), EC 3.2.1.52
   H2O + Chitobiose -> 2 N-Acetyl-D-glucosamine  (cytosol)
   Genes: QUHV01000001_1_13 or QUHV01000002_1_135

2. glycosyl hydrolase family 35 protein (rxn01228_c0), EC 3.2.1.23
   H2O + Lactose-6-phosphate -> Phosphate + LACT  (cytosol)
   Genes: QUHV01000001_1_140 or QUHV01000001_1_215 or QUHV01000001_1_218 or QUHV01000004_1_12 or QUHV01000004_1_33 or QUHV01000004_1_84 or QUHV01000004_1_85 or QUHV01000004_1_95 or QUHV01000005_1_47 or QUHV01000017_1_9 or QUHV01000018_1_19

3. Lactose galactohydrolase (rxn00816_c0), EC 3.2.1.23
   H2O + LACT -> D-Glucose + Galactose  (cytosol)
   Genes: QUHV01000001_1_140 or QUHV01000001_1_215 or QUHV01000001_1_218 or QUHV01000004_1_12 or QUHV01000004_1_33 or QUHV01000004_1_84 or QUHV01000004_1_85 or QUHV01000004_1_95 or QUHV01000005_1_47 or QUHV01000017_1_9 or QUHV01000018_1_19

4. Lactose galactohydrolase (rxn15230_c0), EC 3.2.1.23
   H2O + LACT -> Galactose + ALPHA-D-GLUCOSE  (cytosol)
   Genes: QUHV01000001_1_140 or QUHV01000001_1_215 or QUHV01000001_1_218 or QUHV01000004_1_12 or QUHV01000004_1_33 or QUHV01000004_1_84 or QUHV01000004_1_85 or QUHV01000004_1_95 or QUHV01000005_1_47 or QUHV01000017_1_9 or QUHV01000018_1_19

5. Lactose galactohydrolase (rxn32517_c0), EC 3.2.1.23
   H2O + LACT -> beta D-Galactose + ALPHA-D-GLUCOSE  (cytosol)
   Genes: QUHV01000001_1_140 or QUHV01000001_1_215 or QUHV01000001_1_218 or QUHV01000004_1_12 or QUHV01000004_1_33 or QUHV01000004_1_84 or QUHV01000004_1_85 or QUHV01000004_1_95 or QUHV01000005_1_47 or QUHV01000017_1_9 or QUHV01000018_1_19

6. Lactase (rxn38052_c0), EC 3.2.1.23
   H2O + LACT -> beta-D-Glucose + beta D-Galactose  (cytosol)
   Genes: QUHV01000001_1_140 or QUHV01000001_1_215 or QUHV01000001_1_218 or QUHV01000004_1_12 or QUHV01000004_1_33 or QUHV01000004_1_84 or QUHV01000004_1_85 or QUHV01000004_1_95 or QUHV01000005_1_47 or QUHV01000017_1_9 or QUHV01000018_1_19

7. Trihexosylceramide N-acetylhexosaminohydrolase (rxn02922_c0), EC 3.2.1.52
   H2O + Globoside -> N-Acetyl-D-chondrosamine + Trihexosylceramide  (cytosol)
   Genes: QUHV01000001_1_13 or QUHV01000002_1_135

8. 3-Ketolactose galactohydrolase (rxn03273_c0), EC 3.2.1.23
   H2O + 3-Ketolactose -> beta-D-Glucose + 3-Keto-beta-D-galactose  (cytosol)
   Genes: QUHV01000001_1_140 or QUHV01000001_1_215 or QUHV01000001_1_218 or QUHV01000004_1_12 or QUHV01000004_1_33 or QUHV01000004_1_84 or QUHV01000004_1_85 or QUHV01000004_1_95 or QUHV01000005_1_47 or QUHV01000017_1_9 or QUHV01000018_1_19

9. Gal-beta1->3GalNAc-beta1->4Gal-beta1->4Glc-beta1->1'Cer galactohydrolase (rxn03462_c0), EC 3.2.1.23
   H2O + GA1 -> Galactose + GA2  (cytosol)
   Genes: QUHV01000001_1_140 or QUHV01000001_1_215 or QUHV01000001_1_218 or QUHV01000004_1_12 or QUHV01000004_1_33 or QUHV01000004_1_84 or QUHV01000004_1_85 or QUHV01000004_1_95 or QUHV01000005_1_47 or QUHV01000017_1_9 or QUHV01000018_1_19

10. beta-D-Galactosyl-1,4-beta-D-glucosylceramide N-acetylhexosaminohydrolase (rxn02495_c0), EC 3.2.1.52
   H2O + GA2 -> LacCer + N-Acetyl-D-chondrosamine  (cytosol)
   Genes: QUHV01000001_1_13 or QUHV01000002_1_135

11. beta-D-Galactosyl-1,4-beta-D-glucosylceramide galactohydrolase (rxn02409_c0), EC 3.2.1.23
   H2O + LacCer -> beta D-Galactose + Glucocerebroside  (cytosol)
   Genes: QUHV01000001_1_140 or QUHV01000001_1_215 or QUHV01000001_1_218 or QUHV01000004_1_12 or QUHV01000004_1_33 or QUHV01000004_1_84 or QUHV01000004_1_85 or QUHV01000004_1_95 or QUHV01000005_1_47 or QUHV01000017_1_9 or QUHV01000018_1_19

12. beta-D-Galactosyl-1,4-beta-D-glucosylceramide galactohydrolase (rxn11567_c0), EC 3.2.1.23
   H2O + LacCer -> Galactose + Glucocerebroside  (cytosol)
   Genes: QUHV01000001_1_140 or QUHV01000001_1_215 or QUHV01000001_1_218 or QUHV01000004_1_12 or QUHV01000004_1_33 or QUHV01000004_1_84 or QUHV01000004_1_85 or QUHV01000004_1_95 or QUHV01000005_1_47 or QUHV01000017_1_9 or QUHV01000018_1_19

13. R06099 (rxn15402_c0), EC 3.2.1.23
   H2O + LacCer -> Glucocerebroside + alpha-D-Galactose  (cytosol)
   Genes: QUHV01000001_1_140 or QUHV01000001_1_215 or QUHV01000001_1_218 or QUHV01000004_1_12 or QUHV01000004_1_33 or QUHV01000004_1_84 or QUHV01000004_1_85 or QUHV01000004_1_95 or QUHV01000005_1_47 or QUHV01000017_1_9 or QUHV01000018_1_19

14. beta-D-Galactosyl-1,4-beta-D-glucosylceramide N-acetylhexosaminohydrolase (rxn15406_c0), EC 3.2.1.52
   H2O + GA2 -> LacCer + N-Acetyl-beta-D-galactosamine  (cytosol)
   Genes: QUHV01000001_1_13 or QUHV01000002_1_135

15. glycosyl hydrolase family 35 protein (rxn06751_c0), EC 3.2.1.23
   H2O + GM1 <-> GM2 + Galactose  (cytosol)
   Genes: QUHV01000001_1_140 or QUHV01000001_1_215 or QUHV01000001_1_218 or QUHV01000004_1_12 or QUHV01000004_1_33 or QUHV01000004_1_84 or QUHV01000004_1_85 or QUHV01000004_1_95 or QUHV01000005_1_47 or QUHV01000017_1_9 or QUHV01000018_1_19

16. N-Acetyl-D-galactosaminyl-(N-acetylneuraminyl)-D-galactosyl-D- glucosylceramide N-acetylhexosaminohydrolase (rxn06737_c0), EC 3.2.1.52
   H2O + GM2 -> N-Acetyl-D-chondrosamine + GM3  (cytosol)
   Genes: QUHV01000001_1_13 or QUHV01000002_1_135

17. N-Acetyl-D-galactosaminyl-(N-acetylneuraminyl)-D-galactosyl-D- glucosylceramide N-acetylhexosaminohydrolase (rxn15478_c0), EC 3.2.1.52
   H2O + GM2 -> GM3 + N-Acetyl-beta-D-galactosamine  (cytosol)
   Genes: QUHV01000001_1_13 or QUHV01000002_1_135

18. D-Galactosyl-N-acetyl-D-galactosaminyl-(N-acetylneuraminyl)-D- galactosyl-D-glucosylceramide galactohydrolase (rxn11612_c0), EC 3.2.1.23
   H2O + GM1 -> Galactose + GM2  (cytosol)
   Genes: QUHV01000001_1_140 or QUHV01000001_1_215 or QUHV01000001_1_218 or QUHV01000004_1_12 or QUHV01000004_1_33 or QUHV01000004_1_84 or QUHV01000004_1_85 or QUHV01000004_1_95 or QUHV01000005_1_47 or QUHV01000017_1_9 or QUHV01000018_1_19

19. chitobiose N-acetylglucosaminohydrolase (rxn15005_c0), EC 3.2.1.52
   H2O + Chitobiose -> 2 N-Acetyl-beta-D-glucosamine  (cytosol)
   Genes: QUHV01000001_1_13 or QUHV01000002_1_135

20. Trihexosylceramide N-acetylhexosaminohydrolase (rxn15451_c0), EC 3.2.1.52
   H2O + Globoside -> Trihexosylceramide + N-Acetyl-beta-D-galactosamine  (cytosol)
   Genes: QUHV01000001_1_13 or QUHV01000002_1_135

21. D-Galactosyl-N-acetyl-D-galactosaminyl-(N-acetylneuraminyl)-D- galactosyl-D-glucosylceramide galactohydrolase (rxn15483_c0), EC 3.2.1.23
   H2O + GM1 -> beta D-Galactose + GM2  (cytosol)
   Genes: QUHV01000001_1_140 or QUHV01000001_1_215 or QUHV01000001_1_218 or QUHV01000004_1_12 or QUHV01000004_1_33 or QUHV01000004_1_84 or QUHV01000004_1_85 or QUHV01000004_1_95 or QUHV01000005_1_47 or QUHV01000017_1_9 or QUHV01000018_1_19

22. D-Galactosyl-N-acetyl-D-galactosaminyl-(N-acetylneuraminyl)-D- galactosyl-D-glucosylceramide galactohydrolase (rxn15484_c0), EC 3.2.1.23
   H2O + GM1 -> GM2 + alpha-D-Galactose  (cytosol)
   Genes: QUHV01000001_1_140 or QUHV01000001_1_215 or QUHV01000001_1_218 or QUHV01000004_1_12 or QUHV01000004_1_33 or QUHV01000004_1_84 or QUHV01000004_1_85 or QUHV01000004_1_95 or QUHV01000005_1_47 or QUHV01000017_1_9 or QUHV01000018_1_19

23. Gal-beta1->3GalNAc-beta1->4Gal-beta1->4Glc-beta1->1'Cer galactohydrolase (rxn15513_c0), EC 3.2.1.23
   H2O + GA1 -> beta D-Galactose + GA2  (cytosol)
   Genes: QUHV01000001_1_140 or QUHV01000001_1_215 or QUHV01000001_1_218 or QUHV01000004_1_12 or QUHV01000004_1_33 or QUHV01000004_1_84 or QUHV01000004_1_85 or QUHV01000004_1_95 or QUHV01000005_1_47 or QUHV01000017_1_9 or QUHV01000018_1_19

24. Gal-beta1->3GalNAc-beta1->4Gal-beta1->4Glc-beta1->1'Cer galactohydrolase (rxn15514_c0), EC 3.2.1.23
   H2O + GA1 -> GA2 + alpha-D-Galactose  (cytosol)
   Genes: QUHV01000001_1_140 or QUHV01000001_1_215 or QUHV01000001_1_218 or QUHV01000004_1_12 or QUHV01000004_1_33 or QUHV01000004_1_84 or QUHV01000004_1_85 or QUHV01000004_1_95 or QUHV01000005_1_47 or QUHV01000017_1_9 or QUHV01000018_1_19

Genes: QUHV01000001_1_13, QUHV01000002_1_135, QUHV01000001_1_140, QUHV01000001_1_215, QUHV01000001_1_218, QUHV01000004_1_12, QUHV01000004_1_33, QUHV01000004_1_84, QUHV01000004_1_85, QUHV01000004_1_95, QUHV01000005_1_47, QUHV01000017_1_9, QUHV01000018_1_19